# Tyrosine metabolism - Shigella flexneri 2457T (serotype 2a)
KEGG pathway sfx00350
Organism: Shigella flexneri 2457T (serotype 2a) (Prokaryotes > Bacteria > Enterobacteria > Shigella)
Derived from the reference map by orthology, which does not show that the pathway is active here.
Class: Metabolism > Amino acid metabolism

[Homoprotocatechuate degradation, homoprotocatechuate => 2-oxohept-3-enedioate (module M00533, complete in this genome)]
Step 1: 3,4-Dihydroxyphenylacetate <=> 2-Hydroxy-5-carboxymethylmuconate semialdehyde. 3,4-Dihydroxyphenylacetate + Oxygen <=> 2-Hydroxy-5-carboxymethylmuconate semialdehyde (R03303, EC 1.13.11.15). Catalysed by 3,4-dihydroxyphenylacetate 2,3-dioxygenase: hpaD (S4652).
Step 2: 2-Hydroxy-5-carboxymethylmuconate semialdehyde <=> 5-Carboxymethyl-2-hydroxymuconate. 2-Hydroxy-5-carboxymethylmuconate semialdehyde + NAD+ + H2O <=> 5-Carboxymethyl-2-hydroxymuconate + NADH + H+ (R04418, EC 1.2.1.60). Catalysed by 5-carboxymethyl-2-hydroxymuconic-semialdehyde dehydrogenase: hpaE (S4653).
Step 3: 5-Carboxymethyl-2-hydroxymuconate <=> 5-Carboxy-2-oxohept-3-enedioate (R04379, EC 5.3.3.10). Catalysed by 5-carboxymethyl-2-hydroxymuconate isomerase: hpaF (S4651).
Step 4: 5-Carboxy-2-oxohept-3-enedioate => 2-Hydroxyhepta-2,4-dienedioate. 5-Carboxy-2-oxohept-3-enedioate <=> 2-Hydroxyhepta-2,4-dienedioate + CO2 (R04380, EC 4.1.1.68). Catalysed by 5-oxopent-3-ene-1,2,5-tricarboxylate decarboxylase / 2-hydroxyhepta-2,4-diene-1,7-dioate isomerase: hpaG (S4654).
Step 5: 2-Hydroxyhepta-2,4-dienedioate <=> 2-Oxohept-3-enedioate. 2-Oxohept-3-enedioate <=> 2-Hydroxyhepta-2,4-dienedioate (R04134, EC 5.3.3.-). Catalysed by 5-oxopent-3-ene-1,2,5-tricarboxylate decarboxylase / 2-hydroxyhepta-2,4-diene-1,7-dioate isomerase: hpaG.

[Further reactions]
L-Tyrosine <=> 3-(4-Hydroxyphenyl)pyruvate. L-Tyrosine + 2-Oxoglutarate <=> 3-(4-Hydroxyphenyl)pyruvate + L-Glutamate (R00734, EC 2.6.1.1, 2.6.1.57, 2.6.1.9). Catalysed by aspartate aminotransferase: aspC (S0989); histidinol-phosphate aminotransferase: hisC (S2204); aromatic-amino-acid transaminase: tyrB (S3579).
4-Hydroxyphenylacetate => 3,4-Dihydroxyphenylacetate. 4-Hydroxyphenylacetate + Oxygen + NADH + H+ <=> 3,4-Dihydroxyphenylacetate + NAD+ + H2O (R02698, EC 1.14.14.9). Catalysed by flavin reductase (NADH): hpaC (S4643).
2-Hydroxyhepta-2,4-dienedioate => 2,4-Dihydroxyhept-2-enedioate. 2-Hydroxyhepta-2,4-dienedioate + H2O <=> 2,4-Dihydroxyhept-2-enedioate (R06897, EC 4.2.1.-). Catalysed by 2-oxo-hept-3-ene-1,7-dioate hydratase: hpaH (S4650).
2,4-Dihydroxyhept-2-enedioate => Succinate semialdehyde. Succinate semialdehyde + Pyruvate <=> 2,4-Dihydroxyhept-2-enedioate (R01647, EC 4.1.2.52). Catalysed by 4-hydroxy-2-oxoheptanedioate aldolase: hpaI (S4649).
2-Oxohept-3-enedioate => 2,4-Dihydroxyhept-2-enedioate. 2-Oxohept-3-enedioate + H2O <=> 2,4-Dihydroxyhept-2-enedioate (R04132, EC 4.2.1.-). Catalysed by 2-oxo-hept-3-ene-1,7-dioate hydratase: hpaH.
3-Hydroxyphenylacetate => 3,4-Dihydroxyphenylacetate. 3-Hydroxyphenylacetate + Oxygen + NADH + H+ <=> 3,4-Dihydroxyphenylacetate + NAD+ + H2O (R03299, EC 1.14.14.9). Catalysed by flavin reductase (NADH): hpaC.
(R)-3-(4-Hydroxyphenyl)lactate <=> 3-(4-Hydroxyphenyl)pyruvate. (R)-3-(4-Hydroxyphenyl)lactate + NAD+ <=> 3-(4-Hydroxyphenyl)pyruvate + NADH + H+ (R03337, EC 1.1.1.237). Catalysed by hydroxycarboxylate dehydrogenase B: ybiC (S0792).
(R)-3-(4-Hydroxyphenyl)lactate <=> 3-(4-Hydroxyphenyl)pyruvate. (R)-3-(4-Hydroxyphenyl)lactate + NADP+ <=> 3-(4-Hydroxyphenyl)pyruvate + NADPH + H+ (R03339, EC 1.1.1.237). Catalysed by hydroxycarboxylate dehydrogenase B: ybiC.
3,4-Dihydroxyphenylethyleneglycol <=> 3,4-Dihydroxymandelaldehyde. 3,4-Dihydroxyphenylethyleneglycol + NAD+ <=> 3,4-Dihydroxymandelaldehyde + NADH + H+ (R04880, EC 1.1.1.1). Catalysed by acetaldehyde dehydrogenase / alcohol dehydrogenase: adhE (S1326); alcohol dehydrogenase, propanol-preferring: adhP (S1880); alcohol dehydrogenase: yiaY (S4141).

[Modules complete in this genome]
Homoprotocatechuate degradation, homoprotocatechuate => 2-oxohept-3-enedioate (M00533)
